Pentose and glucuronate interconversions - Prosthecochloris sp. CIB 2401
KEGG pathway proc00040
Organism: Prosthecochloris sp. CIB 2401 (Prokaryotes > Bacteria > Chlorobiota > Prosthecochloris)
Derived from the reference map by orthology, which does not show that the pathway is active here.
Class: Metabolism > Carbohydrate metabolism

## Reactions
* UDP-glucose <=> UDP-glucuronate. UDP-glucose + H2O + 2 NAD+ <=> UDP-glucuronate + 2 NADH + 2 H+ (R00286, EC 1.1.1.22). Catalysed by UDPglucose 6-dehydrogenase: tuaD (Ptc2401_01064).
* D-Ribulose 5-phosphate <=> D-Xylulose 5-phosphate (R01529, EC 5.1.3.1). Catalysed by ribulose-phosphate 3-epimerase: rpe (Ptc2401_00512).
